Novobiocin biosynthesis in Marinobacter adhaerens (strain HP15)
Subsystem of Path2Models BMID000000142845, a genome-scale metabolic model of Marinobacter adhaerens (strain HP15). It holds 1 reaction and 4 genes.
The model assigns no subsystems; reactions are grouped by the KEGG pathway of their KEGG reaction, so a group may be only a fragment of its pathway. Arrows are two-way because the pipeline did not curate directions.

- 2-oxoglutarate + L-tyrosine zwitterion <-> 3-(4-hydroxyphenyl)pyruvate + L-glutamate in the intracellular. L-tyrosine:2-oxoglutarate aminotransferase (EC 2.6.1.1, 2.6.1.5, 2.6.1.57, 2.6.1.9), encoded by HP15_1371 or HP15_3271 or HP15_1363 or HP15_2427.

Genes: HP15_1371, HP15_3271, HP15_1363, HP15_2427